AGORA2 Mycoplasma pneumoniae PO1: Exchange/demand reaction
Organism: Mycoplasma pneumoniae PO1
128 reactions and 111 genes.
Reactions are grouped by the subsystem they have in other AGORA2 strains.

reaction | equation | compartment | EC | gene rule | PMID
DM_atp_c_: Demand for ATP, Cytosolic | ATP + H2O => ADP + H+ + phosphate | cytoplasm | - | - | -
dreplication: DNA replication | => DNA replication | cytoplasm | - | (gyrA or C680_RS00020) and C680_RS00035 and C680_RS01660 and unknown genes and (C680_RS00075 or dnaG or C680_RS01975) and C680_RS02135 and (scpB or C680_RS01665) and C680_RS00005 and (C680_RS01270 or EXC43_RS02650) and unknown gene and C680_RS02535 and C680_RS03515 and (C680_RS01910 or C680_RS01905) and C680_RS00715 and (C680_RS00015 or gyrB) and (dnaA or C680_RS03870) and C680_RS00720 and unknown gene and C680_RS02415 and C680_RS01995 and unknown gene and C680_RS01430 | -
pbiosynthesis: Protein biosynthesis | => Protein biosynthesis | cytoplasm | - | unknown gene and C680_RS01035 and unknown gene and C680_RS01165 and C680_RS00620 and C680_RS01025 and C680_RS01450 and C680_RS00995 and C680_RS03785 and C680_RS01520 and C680_RS01065 and C680_RS00680 and C680_RS00240 and C680_RS00950 and C680_RS01020 and (C680_RS00385 or C680_RS02670) and C680_RS01255 and C680_RS03505 and C680_RS02165 and C680_RS03080 and C680_RS01830 and C680_RS03740 and C680_RS00955 and C680_RS01030 and C680_RS03160 and (C680_RS01235 or tilS) and C680_RS00945 and C680_RS01250 and C680_RS01310 and C680_RS03545 and C680_RS01385 and C680_RS02955 and C680_RS00245 and C680_RS01005 and (C680_RS03095 or fmt) and C680_RS03730 and C680_RS00130 and C680_RS03075 and C680_RS02380 and unknown gene and C680_RS03145 and C680_RS01275 and C680_RS03085 and C680_RS03830 and C680_RS01225 and C680_RS01305 and C680_RS01265 and C680_RS01070 and C680_RS00025 and C680_RS03510 and C680_RS00980 and C680_RS02515 and C680_RS03070 and C680_RS01840 and C680_RS00970 and C680_RS01000 and C680_RS01080 and unknown gene and C680_RS00940 and C680_RS03850 and C680_RS00965 and C680_RS01640 and C680_RS02025 and C680_RS00975 and C680_RS01015 and C680_RS01010 and C680_RS00985 and C680_RS03535 and C680_RS00615 and C680_RS02715 and C680_RS00960 and C680_RS00990 and C680_RS01990 and C680_RS01315 and C680_RS00685 and C680_RS01060 and C680_RS01280 | -
rtranscription: RNA transcription | => RNA transcription | cytoplasm | - | unknown genes and C680_RS02930 and C680_RS02925 and unknown gene and C680_RS03735 and C680_RS03105 and unknown gene and C680_RS01970 and (rnpA or C680_RS03845) and C680_RS01075 and unknown gene and C680_RS00885 | -
Boundary reactions, cytoplasm, leaves the system: Ubiquinol-8.
Boundary reactions, extracellular, both ways: 2-Demethylmenaquinone 8; 4-Aminobenzoate; Acetate; Acetaldehyde; N-acetyl-D-glucosamine; Adenine; Adenosine; Adenosylcobalamin; L-alanine; L-alanyl-L-aspartate; L-alanyl-L-glutamine; L-alanyl-L-glutamate; L-alanylglycine; L-alanyl-L-histidine; L-alanyl-L-leucine; L-alanyl-L-threonine; L-arabinose; Arbutin; L-arginine; L-asparagine; L-aspartate; Biotin; calcium(2+); L-cysteinylglycine; cholesterol; Citrate; Chloride; Carbon dioxide; Co2+; cytosine; Cu2+; L-cysteine; 2-deoxyadenosine; Deoxycytidine; Gemcitabine; 2,2-Difluorodeoxyuridine; dTTP; formaldehyde; Fe2+; Fe3+; Folate; Formate; D-Fructose; Fumarate; galactitol; D-Glucosamine; D-glucose; L-glutamine; L-glutamate; Glycine; Glycyl-L-asparagine; Glycyl-L-aspartate; Glycerol; Gly-Cys; Glycyl-L-glutamine; Glycyl-L-glutamate; Glycylleucine; Glycyl-L-methionine; Glycylphenylalanine; Glycylproline; Glycyl-L-tyrosine; Oxidized glutathione; Guanine; proton; Water; Hydrogen sulfide; L-histidine; Hypoxanthine; L-isoleucine; Inosine; potassium; L-lactate; L-leucine; L-lysine; Maltose; D-Mannose; L-methionine; L-methionyl-L-alanine; magnesium; Mn2+; D-Mannitol; Menaquinone 8; Nicotinate; Nicotinamide; Ammonium; Nitrate; O2; Ornithine; Orotate; L-phenylalanine; Protoheme; hydrogenphosphate; (R)-Pantothenate; L-proline; Putrescine; Pyridoxamine; Pyridoxal; Pyridoxal 5-phosphate; Pyridoxine; Pyruvate; Ubiquinone-8; Riboflavin; Salicin; D-glucitol; L-serine; Siroheme; sulfate; Spermidine; starch, structure 1 (1,6-{7[1,4-Glc], 4[1,4-Glc]}); starch, structure 2 (1,6-{2[1,4-Glc], [1,4-Glc]}); Succinate; Sucrose; Thiamin; L-threonine; Thymidine; Trehalose; L-tryptophan; L-tyrosine; uracil; L-valine; Xanthine; Zinc.
Boundary reactions, cytoplasm, both ways: Produced biomass.